Cardiolipin Biosynthesis CL(12:0/13:0/13:0/a-15:0) (SMP0189469)

Organism: Homo sapiens
Category: Metabolite Pathway / Metabolic

Summary
Cardiolipin (CL) is an important component of the inner mitochondrial membrane where it constitutes about 20% of the total lipid composition. It is essential for the optimal function of numerous enzymes that are involved in mitochondrial energy metabolism (Wikipedia). Cardiolipin biosynthesis occurs mainly in the mitochondria, but there also exists an alternative synthesis route for CDP-diacylglycerol that takes place in the endoplasmic reticulum. This second route may supplement this pathway. All membrane-localized enzymes are coloured dark green in the image. First, dihydroxyacetone phosphate (or glycerone phosphate) from glycolysis is used by the cytosolic enzyme glycerol-3-phosphate dehydrogenase [NAD(+)] to synthesize sn-glycerol 3-phosphate. Second, the mitochondrial outer membrane enzyme glycerol-3-phosphate acyltransferase esterifies an acyl-group to the sn-1 position of sn-glycerol 3-phosphate to form 1-acyl-sn-glycerol 3-phosphate (lysophosphatidic acid or LPA). Third, the enzyme 1-acyl-sn-glycerol-3-phosphate acyltransferase converts LPA into phosphatidic acid (PA or 1,2-diacyl-sn-glycerol 3-phosphate) by esterifying an acyl-group to the sn-2 position of the glycerol backbone. PA is then transferred to the inner mitochondrial membrane to continue cardiolipin synthesis. Fourth, magnesium-dependent phosphatidate cytidylyltransferase catalyzes the conversion of PA into CDP-diacylglycerol. Fifth, CDP-diacylglycerol--glycerol-3-phosphate 3-phosphatidyltransferase synthesizes phosphatidylglycerophosphate (PGP). Sixth, phosphatidylglycerophosphatase and protein-tyrosine phosphatase dephosphorylates PGP to form phosphatidylglycerol (PG). Last, cardiolipin synthase catalyzes the synthesis of cardiolipin by transferring a phosphatidyl group from a second CDP-diacylglycerol to PG. It requires a divalent metal cation cofactor.

Reactions among these elements
1. Dihydroxyacetone phosphate + NADH => Glycerol 3-phosphate + NAD; enzyme: Glycerol-3-phosphate dehydrogenase [NAD(+)], cytoplasmic (GPD1)
2. Lauroyl-CoA + Glycerol 3-phosphate => Coenzyme A + LysoPA(12:0/0:0); enzyme: Glycerol-3-phosphate acyltransferase (GPAM), glycerol-3-phosphate acyltransferase

Proteins
Glycerol-3-phosphate dehydrogenase [NAD(+)], cytoplasmic (GPD1, P21695); 1-Acyl-sn-glycerol-3-phosphate acyltransferase epsilon (AGPAT5, Q9NUQ2); Phosphatidate cytidylyltransferase 2 (CDS2, O95674); CDP-diacylglycerol--glycerol-3-phosphate 3-phosphatidyltransferase, mitochondrial (PGS1, Q32NB8); Phosphatidylglycerophosphatase and protein-tyrosine phosphatase 1 (PTPMT1, Q8WUK0); Cardiolipin synthase (CRLS1, Q9UJA2)

Metabolites
Cytidine monophosphate; Cytidine triphosphate; Dihydroxyacetone phosphate; Glycerol 3-phosphate; Lauroyl-CoA; LysoPA(12:0/0:0); NAD; NADH; PG(16:0/16:0); Tridecanoyl-CoA

References
PMID 16678169, PMID 21173190, PMID 22409430, PMID 16460752, PMID 24549054, PMID 7772607, PMID 14702039, PMID 17974005